One subsystem of Limosilactobacillus_vaginalis_MAG_02_testmultiplegenomes (TheMEMOLab/SalmonMicrobialGenomeAtlas_SMGA), a genome-scale metabolic model of Limosilactobacillus vaginalis: 69 reactions and 9 genes.

1. 1,3-propanediol dehydrogenase, reversible
   3-Hydroxypropanal + proton + Nicotinamide adenine dinucleotide - reduced <-> Propane-1,3-diol + Nicotinamide adenine dinucleotide  (cytosol)
   Genes: Limosilactobacillus_vaginalis_MAG_02__testmultiplegenomes.RAST.CDS.1151

2. Choline Kinase, EC 2.7.1.32
   ATP + Choline -> ADP + choline phosphate(1-) + proton  (cytosol)

3. diacylglycerol kinase (n-C18:0)
   1,2-Diacyl-sn-glycerol (dioctadecanoyl, n-C18:0) + ATP -> ADP + proton + 1,2-dioctadecanoyl-sn-glycerol 3-phosphate  (cytosol)

4. cardiolipin hydrolase periplasm n C18 0
   proton + 1,2-dioctadecanoyl-sn-glycerol 3-phosphate + Phosphatidylglycerol (dioctadecanoyl, n-C18:0) -> cardiolipin (tetraoctadecanoyl, n-C18:0) + Water  (cytosol)

5. stearoyl-cardiolipin synthase
   2 Phosphatidylglycerol (dioctadecanoyl, n-C18:0) <-> cardiolipin (tetraoctadecanoyl, n-C18:0) + Glycerol  (cytosol)

6. Glycerol Kinase, EC 2.7.1.30
   ATP + Glycerol -> ADP + Glycerol 3-phosphate + proton  (cytosol)
   Genes: Limosilactobacillus_vaginalis_MAG_02__testmultiplegenomes.RAST.CDS.130 or Limosilactobacillus_vaginalis_MAG_02__testmultiplegenomes.RAST.CDS.90

7. Glycerol-3-Phosphate Dehydrogenase (NAD), EC 1.1.1.8, 1.1.1.94
   Glycerol 3-phosphate + Nicotinamide adenine dinucleotide <-> Dihydroxyacetone phosphate + proton + Nicotinamide adenine dinucleotide - reduced  (cytosol)
   Genes: Limosilactobacillus_vaginalis_MAG_02__testmultiplegenomes.RAST.CDS.276

8. glycerol-3-phosphate dehydrogenase (NADP), EC 1.1.1.94
   Glycerol 3-phosphate + Nicotinamide adenine dinucleotide phosphate -> Dihydroxyacetone phosphate + proton + Nicotinamide adenine dinucleotide phosphate - reduced  (cytosol)
   Genes: Limosilactobacillus_vaginalis_MAG_02__testmultiplegenomes.RAST.CDS.276

9. CDP-diacylglycerol synthetase (n-C18:0), EC 2.7.7.41
   CTP + proton + 1,2-dioctadecanoyl-sn-glycerol 3-phosphate -> CDP-1,2-dioctadecanoylglycerol + Diphosphate  (cytosol)

10. Phosphatidylserine syntase (n-C18:0), EC 2.7.8.8
   CDP-1,2-dioctadecanoylglycerol + L-serine -> CMP + proton + phosphatidylserine (dioctadecanoyl, n-C18:0)  (cytosol)

11. Phosphatidylserine decarboxylase (n-C18:0), EC 4.1.1.65
   proton + phosphatidylserine (dioctadecanoyl, n-C18:0) -> Carbon dioxide + phosphatidylethanolamine (dioctadecanoyl, n-C18:0)  (cytosol)

12. Phospholipase A2 (phosphatidate, n-C18:0)
   Water + 1,2-dioctadecanoyl-sn-glycerol 3-phosphate -> 1-octadecanoyl-sn-glycerol 3-phosphate + proton + octadecanoate (n-C18:0)  (cytosol)

13. Lysophospholipase L1 (2-acylglycerophosphotidate, n-C18:0)
   1-octadecanoyl-sn-glycerol 3-phosphate + Water -> Glycerol 3-phosphate + proton + octadecanoate (n-C18:0)  (cytosol)
   Genes: Limosilactobacillus_vaginalis_MAG_02__testmultiplegenomes.RAST.CDS.1165

14. Lysophospholipase L1 (2-acylglycerophosphotidate, n-C12:0)
   1-acyl-sn-glycerol 3-phosphate(2-) + Water -> laurate + Glycerol 3-phosphate + proton  (cytosol)
   Genes: Limosilactobacillus_vaginalis_MAG_02__testmultiplegenomes.RAST.CDS.1165

15. Lysophospholipase L1 (2-acylglycerophosphotidate, n-C14:0)
   1-tetradecanoyl-sn-glycerol 3-phosphate + Water -> Glycerol 3-phosphate + proton + tetradecanoate (n-C14:0)  (cytosol)
   Genes: Limosilactobacillus_vaginalis_MAG_02__testmultiplegenomes.RAST.CDS.1165

16. Lysophospholipase L1 (2-acylglycerophosphotidate, n-C14:1)
   1-tetradec-7-enoyl-sn-glycerol 3-phosphate + Water -> Glycerol 3-phosphate + proton + tetradecenoate (n-C14:1)  (cytosol)
   Genes: Limosilactobacillus_vaginalis_MAG_02__testmultiplegenomes.RAST.CDS.1165

17. Lysophospholipase L1 (2-acylglycerophosphotidate, n-C16:0)
   1-hexadecanoyl-sn-glycerol 3-phosphate + Water -> Glycerol 3-phosphate + proton + Hexadecanoate (n-C16:0)  (cytosol)
   Genes: Limosilactobacillus_vaginalis_MAG_02__testmultiplegenomes.RAST.CDS.1165

18. Lysophospholipase L1 (2-acylglycerophosphotidate, n-C16:1)
   1-hexadec-9-enoyl-sn-glycerol 3-phosphate + Water -> Glycerol 3-phosphate + proton + Hexadecenoate (n-C16:1)  (cytosol)
   Genes: Limosilactobacillus_vaginalis_MAG_02__testmultiplegenomes.RAST.CDS.1165

19. Lysophospholipase L1 (2-acylglycerophosphotidate, n-C18:1)
   1-octadec-11-enoyl-sn-glycerol 3-phosphate + Water -> Glycerol 3-phosphate + proton + octadecenoate (n-C18:1)  (cytosol)
   Genes: Limosilactobacillus_vaginalis_MAG_02__testmultiplegenomes.RAST.CDS.1165

20. Lysophospholipase L1 (2-acylglycerophosphoethanolamine, n-C12:0)
   1-Acyl-sn-glycero-3-phosphoethanolamine (n-C12:0) + Water -> laurate + sn-Glycero-3-phosphoethanolamine + proton  (cytosol)
   Genes: Limosilactobacillus_vaginalis_MAG_02__testmultiplegenomes.RAST.CDS.1165

21. Lysophospholipase L1 (2-acylglycerophosphoethanolamine, n-C14:0)
   1-Acyl-sn-glycero-3-phosphoethanolamine (n-C14:0) + Water -> sn-Glycero-3-phosphoethanolamine + proton + tetradecanoate (n-C14:0)  (cytosol)
   Genes: Limosilactobacillus_vaginalis_MAG_02__testmultiplegenomes.RAST.CDS.1165

22. Lysophospholipase L1 (2-acylglycerophosphoethanolamine, n-C14:1)
   1-Acyl-sn-glycero-3-phosphoethanolamine (n-C14:1) + Water -> sn-Glycero-3-phosphoethanolamine + proton + tetradecenoate (n-C14:1)  (cytosol)
   Genes: Limosilactobacillus_vaginalis_MAG_02__testmultiplegenomes.RAST.CDS.1165

23. Lysophospholipase L1 (2-acylglycerophosphoethanolamine, n-C16:0)
   1-Acyl-sn-glycero-3-phosphoethanolamine (n-C16:0) + Water -> sn-Glycero-3-phosphoethanolamine + proton + Hexadecanoate (n-C16:0)  (cytosol)
   Genes: Limosilactobacillus_vaginalis_MAG_02__testmultiplegenomes.RAST.CDS.1165

24. Lysophospholipase L1 (2-acylglycerophosphoethanolamine, n-C16:1)
   1-Acyl-sn-glycero-3-phosphoethanolamine (n-C16:1) + Water -> sn-Glycero-3-phosphoethanolamine + proton + Hexadecenoate (n-C16:1)  (cytosol)
   Genes: Limosilactobacillus_vaginalis_MAG_02__testmultiplegenomes.RAST.CDS.1165

25. Lysophospholipase L1 (2-acylglycerophosphoglycerol, n-C12:0)
   1-Acyl-sn-glycero-3-phosphoglycerol (n-C12:0) + Water -> laurate + Glycerophosphoglycerol + proton  (cytosol)
   Genes: Limosilactobacillus_vaginalis_MAG_02__testmultiplegenomes.RAST.CDS.1165

26. Lysophospholipase L1 (2-acylglycerophosphoglycerol, n-C14:0)
   1-Acyl-sn-glycero-3-phosphoglycerol (n-C14:0) + Water -> Glycerophosphoglycerol + proton + tetradecanoate (n-C14:0)  (cytosol)
   Genes: Limosilactobacillus_vaginalis_MAG_02__testmultiplegenomes.RAST.CDS.1165

27. Lysophospholipase L1 (2-acylglycerophosphoglycerol, n-C14:1)
   1-Acyl-sn-glycero-3-phosphoglycerol (n-C14:1) + Water -> Glycerophosphoglycerol + proton + tetradecenoate (n-C14:1)  (cytosol)
   Genes: Limosilactobacillus_vaginalis_MAG_02__testmultiplegenomes.RAST.CDS.1165

28. Lysophospholipase L1 (2-acylglycerophosphoglycerol, n-C16:0)
   1-Acyl-sn-glycero-3-phosphoglycerol (n-C16:0) + Water -> Glycerophosphoglycerol + proton + Hexadecanoate (n-C16:0)  (cytosol)
   Genes: Limosilactobacillus_vaginalis_MAG_02__testmultiplegenomes.RAST.CDS.1165

29. Lysophospholipase L1 (2-acylglycerophosphoglycerol, n-C16:1)
   1-Acyl-sn-glycero-3-phosphoglycerol (n-C16:1) + Water -> Glycerophosphoglycerol + proton + Hexadecenoate (n-C16:1)  (cytosol)
   Genes: Limosilactobacillus_vaginalis_MAG_02__testmultiplegenomes.RAST.CDS.1165

30. Lysophospholipase L1 (2-acylglycerophosphoglycerol, n-C18:0)
   1-Acyl-sn-glycero-3-phosphoglycerol (n-C18:0) + Water -> Glycerophosphoglycerol + proton + octadecanoate (n-C18:0)  (cytosol)
   Genes: Limosilactobacillus_vaginalis_MAG_02__testmultiplegenomes.RAST.CDS.1165

31. Lysophospholipase L1 (2-acylglycerophosphoglycerol, n-C18:1)
   1-Acyl-sn-glycero-3-phosphoglycerol (n-C18:1) + Water -> Glycerophosphoglycerol + proton + octadecenoate (n-C18:1)  (cytosol)
   Genes: Limosilactobacillus_vaginalis_MAG_02__testmultiplegenomes.RAST.CDS.1165

32. Lysophospholipase L2 (2-acylglycerophosphotidate, n-C12:0), EC 3.1.1.5
   2-dodecanoyl-sn-glycerol 3-phosphate + Water -> laurate + Glycerol 3-phosphate + 2 proton  (cytosol)
   Genes: Limosilactobacillus_vaginalis_MAG_02__testmultiplegenomes.RAST.CDS.1165

33. Lysophospholipase L2 (2-acylglycerophosphotidate, n-C14:0), EC 3.1.1.5
   2-tetradecanoyl-sn-glycerol 3-phosphate + Water -> Glycerol 3-phosphate + 2 proton + tetradecanoate (n-C14:0)  (cytosol)
   Genes: Limosilactobacillus_vaginalis_MAG_02__testmultiplegenomes.RAST.CDS.1165

34. Lysophospholipase L2 (2-acylglycerophosphotidate, n-C14:1), EC 3.1.1.5
   2-tetradec-7-enoyl-sn-glycerol 3-phosphate + Water -> Glycerol 3-phosphate + 2 proton + tetradecenoate (n-C14:1)  (cytosol)
   Genes: Limosilactobacillus_vaginalis_MAG_02__testmultiplegenomes.RAST.CDS.1165

35. Lysophospholipase L2 (2-acylglycerophosphotidate, n-C16:0), EC 3.1.1.5
   2-hexadecanoyl-sn-glycerol 3-phosphate + Water -> Glycerol 3-phosphate + 2 proton + Hexadecanoate (n-C16:0)  (cytosol)
   Genes: Limosilactobacillus_vaginalis_MAG_02__testmultiplegenomes.RAST.CDS.1165

36. Lysophospholipase L2 (2-acylglycerophosphotidate, n-C16:1)
   2-hexadec-9-enoyl-sn-glycerol 3-phosphate + Water -> Glycerol 3-phosphate + 2 proton + Hexadecenoate (n-C16:1)  (cytosol)
   Genes: Limosilactobacillus_vaginalis_MAG_02__testmultiplegenomes.RAST.CDS.1165

37. Lysophospholipase L2 (2-acylglycerophosphotidate, n-C18:0), EC 3.1.1.5
   2-octadecanoyl-sn-glycerol 3-phosphate + Water -> Glycerol 3-phosphate + 2 proton + octadecanoate (n-C18:0)  (cytosol)
   Genes: Limosilactobacillus_vaginalis_MAG_02__testmultiplegenomes.RAST.CDS.1165

38. Lysophospholipase L2 (2-acylglycerophosphotidate, n-C18:1)
   2-octadec-11-enoyl-sn-glycerol 3-phosphate + Water -> Glycerol 3-phosphate + 2 proton + octadecenoate (n-C18:1)  (cytosol)
   Genes: Limosilactobacillus_vaginalis_MAG_02__testmultiplegenomes.RAST.CDS.1165

39. Lysophospholipase L2 (2-acylglycerophosphoethanolamine, n-C12:0)
   2-Acyl-sn-glycero-3-phosphoethanolamine (n-C12:0) + Water -> laurate + sn-Glycero-3-phosphoethanolamine + proton  (cytosol)
   Genes: Limosilactobacillus_vaginalis_MAG_02__testmultiplegenomes.RAST.CDS.1165

40. Lysophospholipase L2 (2-acylglycerophosphoethanolamine, n-C14:0)
   2-Acyl-sn-glycero-3-phosphoethanolamine (n-C14:0) + Water -> sn-Glycero-3-phosphoethanolamine + proton + tetradecanoate (n-C14:0)  (cytosol)
   Genes: Limosilactobacillus_vaginalis_MAG_02__testmultiplegenomes.RAST.CDS.1165

41. Lysophospholipase L2 (2-acylglycerophosphoethanolamine, n-C14:1)
   2-Acyl-sn-glycero-3-phosphoethanolamine (n-C14:1) + Water -> sn-Glycero-3-phosphoethanolamine + proton + tetradecenoate (n-C14:1)  (cytosol)
   Genes: Limosilactobacillus_vaginalis_MAG_02__testmultiplegenomes.RAST.CDS.1165

42. Lysophospholipase L2 (2-acylglycerophosphoethanolamine, n-C16:0), EC 3.1.1.5
   2-Acyl-sn-glycero-3-phosphoethanolamine (n-C16:0) + Water -> sn-Glycero-3-phosphoethanolamine + proton + Hexadecanoate (n-C16:0)  (cytosol)
   Genes: Limosilactobacillus_vaginalis_MAG_02__testmultiplegenomes.RAST.CDS.1165

43. Lysophospholipase L2 (2-acylglycerophosphoethanolamine, n-C16:1)
   2-Acyl-sn-glycero-3-phosphoethanolamine (n-C16:1) + Water -> sn-Glycero-3-phosphoethanolamine + proton + Hexadecenoate (n-C16:1)  (cytosol)
   Genes: Limosilactobacillus_vaginalis_MAG_02__testmultiplegenomes.RAST.CDS.1165

44. Lysophospholipase L2 (2-acylglycerophosphoethanolamine, n-C18:0), EC 3.1.1.5
   2-Acyl-sn-glycero-3-phosphoethanolamine (n-C18:0) + Water -> sn-Glycero-3-phosphoethanolamine + proton + octadecanoate (n-C18:0)  (cytosol)
   Genes: Limosilactobacillus_vaginalis_MAG_02__testmultiplegenomes.RAST.CDS.1165

45. Lysophospholipase L2 (2-acylglycerophosphoethanolamine, n-C18:1)
   2-Acyl-sn-glycero-3-phosphoethanolamine (n-C18:1) + Water -> sn-Glycero-3-phosphoethanolamine + proton + octadecenoate (n-C18:1)  (cytosol)
   Genes: Limosilactobacillus_vaginalis_MAG_02__testmultiplegenomes.RAST.CDS.1165

46. Lysophospholipase L2 (2-acylglycerophosphoglycerol, n-C12:0)
   2-Acyl-sn-glycero-3-phosphoglycerol (n-C12:0) + Water -> laurate + Glycerophosphoglycerol + proton  (cytosol)
   Genes: Limosilactobacillus_vaginalis_MAG_02__testmultiplegenomes.RAST.CDS.1165

47. Lysophospholipase L2 (2-acylglycerophosphoglycerol, n-C14:0)
   2-Acyl-sn-glycero-3-phosphoglycerol (n-C14:0) + Water -> Glycerophosphoglycerol + proton + tetradecanoate (n-C14:0)  (cytosol)
   Genes: Limosilactobacillus_vaginalis_MAG_02__testmultiplegenomes.RAST.CDS.1165

48. Lysophospholipase L2 (2-acylglycerophosphoglycerol, n-C14:1)
   2-Acyl-sn-glycero-3-phosphoglycerol (n-C14:1) + Water -> Glycerophosphoglycerol + proton + tetradecenoate (n-C14:1)  (cytosol)
   Genes: Limosilactobacillus_vaginalis_MAG_02__testmultiplegenomes.RAST.CDS.1165

49. Lysophospholipase L2 (2-acylglycerophosphoglycerol, n-C16:0)
   2-Acyl-sn-glycero-3-phosphoglycerol (n-C16:0) + Water -> Glycerophosphoglycerol + proton + Hexadecanoate (n-C16:0)  (cytosol)
   Genes: Limosilactobacillus_vaginalis_MAG_02__testmultiplegenomes.RAST.CDS.1165

50. Lysophospholipase L2 (2-acylglycerophosphoglycerol, n-C16:1)
   2-Acyl-sn-glycero-3-phosphoglycerol (n-C16:1) + Water -> Glycerophosphoglycerol + proton + Hexadecenoate (n-C16:1)  (cytosol)
   Genes: Limosilactobacillus_vaginalis_MAG_02__testmultiplegenomes.RAST.CDS.1165

51. Lysophospholipase L2 (2-acylglycerophosphoglycerol, n-C18:0)
   2-Acyl-sn-glycero-3-phosphoglycerol (n-C18:0) + Water -> Glycerophosphoglycerol + proton + octadecanoate (n-C18:0)  (cytosol)
   Genes: Limosilactobacillus_vaginalis_MAG_02__testmultiplegenomes.RAST.CDS.1165

52. Lysophospholipase L2 (2-acylglycerophosphoglycerol, n-C18:1)
   2-Acyl-sn-glycero-3-phosphoglycerol (n-C18:1) + Water -> Glycerophosphoglycerol + proton + octadecenoate (n-C18:1)  (cytosol)
   Genes: Limosilactobacillus_vaginalis_MAG_02__testmultiplegenomes.RAST.CDS.1165

53. Malonyl-ACP synthase
   Acetoacetyl-ACP + Carbon dioxide + Coenzyme A -> Acetyl-CoA + proton + Malonyl-[acyl-carrier protein]  (cytosol)

54. apolipoprotein N acyl transferase
   Acetyl-CoA + Water + 2,3,4,5-Tetrahydrodipicolinate <-> N Acetyl L 2 amino 6 oxopimelate + Coenzyme A  (cytosol)
   Genes: Limosilactobacillus_vaginalis_MAG_02__testmultiplegenomes.RAST.CDS.459 or Limosilactobacillus_vaginalis_MAG_02__testmultiplegenomes.RAST.CDS.383 or Limosilactobacillus_vaginalis_MAG_02__testmultiplegenomes.RAST.CDS.473

55. phosphatidylglycerol phosphate phosphatase (n-C14:0), EC 3.1.3.27
   Water + Phosphatidylglycerophosphate (didodecanoyl, n-C12:0) -> Phosphatidylglycerol (didodecanoyl, n-C12:0) + hydrogenphosphate  (cytosol)
   Genes: Limosilactobacillus_vaginalis_MAG_02__testmultiplegenomes.RAST.CDS.723

56. phosphatidylglycerol phosphate phosphatase (n-C14:0)
   Water + Phosphatidylglycerophosphate (ditetradecanoyl, n-C14:0) -> Phosphatidylglycerol (ditetradecanoyl, n-C14:0) + hydrogenphosphate  (cytosol)
   Genes: Limosilactobacillus_vaginalis_MAG_02__testmultiplegenomes.RAST.CDS.723

57. phosphatidylglycerol phosphate phosphatase (n-C14:1)
   Water + Phosphatidylglycerophosphate (ditetradec-7-enoyl, n-C14:1) -> Phosphatidylglycerol (ditetradec-7-enoyl, n-C14:1) + hydrogenphosphate  (cytosol)
   Genes: Limosilactobacillus_vaginalis_MAG_02__testmultiplegenomes.RAST.CDS.723

58. phosphatidylglycerol phosphate phosphatase (n-C16:0), EC 3.1.3.27
   Water + Phosphatidylglycerophosphate (dihexadecanoyl, n-C16:0) -> Phosphatidylglycerol (dihexadecanoyl, n-C16:0) + hydrogenphosphate  (cytosol)
   Genes: Limosilactobacillus_vaginalis_MAG_02__testmultiplegenomes.RAST.CDS.723

59. phosphatidylglycerol phosphate phosphatase (n-C16:1), EC 3.1.3.27
   Water + Phosphatidylglycerophosphate (dihexadec-9-enoyl, n-C16:1) -> Phosphatidylglycerol (dihexadec-9-enoyl, n-C16:1) + hydrogenphosphate  (cytosol)
   Genes: Limosilactobacillus_vaginalis_MAG_02__testmultiplegenomes.RAST.CDS.723

60. phosphatidylglycerol phosphate phosphatase (n-C18:0), EC 3.1.3.27
   Water + Phosphatidylglycerophosphate (dioctadecanoyl, n-C18:0) -> Phosphatidylglycerol (dioctadecanoyl, n-C18:0) + hydrogenphosphate  (cytosol)
   Genes: Limosilactobacillus_vaginalis_MAG_02__testmultiplegenomes.RAST.CDS.723

61. phosphatidylglycerol phosphate phosphatase (n-C18:1), EC 3.1.3.27
   Water + Phosphatidylglycerophosphate (dioctadec-11-enoyl, n-C18:1) -> Phosphatidylglycerol (dioctadec-11-enoyl, n-C18:1) + hydrogenphosphate  (cytosol)
   Genes: Limosilactobacillus_vaginalis_MAG_02__testmultiplegenomes.RAST.CDS.723

62. anteisopentadecanoyl-Phosphatidylglycerophosphate phosphohydrolase
   Water + Phosphatidylglycerophosphate (12-methyl-tetradecanoyl, anteiso-C15) -> Phosphatidylglycerol (12-methyl-tetradecanoyl, anteiso-C15) + hydrogenphosphate  (cytosol)
   Genes: Limosilactobacillus_vaginalis_MAG_02__testmultiplegenomes.RAST.CDS.723

63. anteisoheptadecanoyl-Phosphatidylglycerophosphate phosphohydrolase
   Water + Phosphatidylglycerophosphate (14-methyl-hexadecanoyl, anteiso-C17) -> Phosphatidylglycerol (14-methyl-hexadecanoyl, anteiso-C17) + hydrogenphosphate  (cytosol)
   Genes: Limosilactobacillus_vaginalis_MAG_02__testmultiplegenomes.RAST.CDS.723

64. isotetradecanoyl-Phosphatidylglycerophosphate phosphohydrolase
   Water + Phosphatidylglycerophosphate (12-methyltridecanoyl, iso-C14) -> Phosphatidylglycerol (12-methyltridecanoyl, iso-C14) + hydrogenphosphate  (cytosol)
   Genes: Limosilactobacillus_vaginalis_MAG_02__testmultiplegenomes.RAST.CDS.723

65. isopentadecanoyl-Phosphatidylglycerophosphate phosphohydrolase
   Water + Phosphatidylglycerophosphate (13-methyltetradecanoyl, iso-C15) -> Phosphatidylglycerol (13-methyltetradecanoyl, iso-C15) + hydrogenphosphate  (cytosol)
   Genes: Limosilactobacillus_vaginalis_MAG_02__testmultiplegenomes.RAST.CDS.723

66. isohexadecanoyl-Phosphatidylglycerophosphate phosphohydrolase
   Water + Phosphatidylglycerophosphate (14-methylpentadecanoyl, iso-C16) -> Phosphatidylglycerol (14-methylpentadecanoyl, iso-C16) + hydrogenphosphate  (cytosol)
   Genes: Limosilactobacillus_vaginalis_MAG_02__testmultiplegenomes.RAST.CDS.723

67. isoheptadecanoyl-Phosphatidylglycerophosphate phosphohydrolase
   Water + Phosphatidylglycerophosphate (15-methyl-hexadecanoyl, iso-C17) -> Phosphatidylglycerol (15-methyl-hexadecanoyl, iso-C17) + hydrogenphosphate  (cytosol)
   Genes: Limosilactobacillus_vaginalis_MAG_02__testmultiplegenomes.RAST.CDS.723

68. Ethanolamine-Phosphate Phospho-Lyase (Deaminating), EC 4.2.3.2
   O-phosphonatoethanaminium(1-) + Water -> Acetaldehyde + Ammonium + hydrogenphosphate  (cytosol)

69. S-Adenosyl-L-Methionine:Ethanolamine-Phosphate N-Methyltransferase, EC 2.1.1.103
   S-Adenosyl-L-methionine + O-phosphonatoethanaminium(1-) <-> N-methylethanolaminium phosphate(1-) + S-Adenosyl-L-homocysteine + proton  (cytosol)

Genes: Limosilactobacillus_vaginalis_MAG_02__testmultiplegenomes.RAST.CDS.1151, Limosilactobacillus_vaginalis_MAG_02__testmultiplegenomes.RAST.CDS.459, Limosilactobacillus_vaginalis_MAG_02__testmultiplegenomes.RAST.CDS.383, Limosilactobacillus_vaginalis_MAG_02__testmultiplegenomes.RAST.CDS.473, Limosilactobacillus_vaginalis_MAG_02__testmultiplegenomes.RAST.CDS.276, Limosilactobacillus_vaginalis_MAG_02__testmultiplegenomes.RAST.CDS.130, Limosilactobacillus_vaginalis_MAG_02__testmultiplegenomes.RAST.CDS.90, Limosilactobacillus_vaginalis_MAG_02__testmultiplegenomes.RAST.CDS.1165, Limosilactobacillus_vaginalis_MAG_02__testmultiplegenomes.RAST.CDS.723

Subsystem: Glycerophospholipid metabolism